One subsystem of filtered-Reactions.tbl (DriesClose/Validation-PaRMMoSaHN), a genome-scale metabolic model of an organism or community that the file does not name: 4 reactions and 4 genes.

1. N2-Acetyl-L-ornithine:2-oxoglutarate aminotransferase, EC 2.6.1.11, 2.6.1.69
   2-Oxoglutarate + N-Acetylornithine <=> L-Glutamate + 2-Acetamido-5-oxopentanoate  (cytosol)
   Genes: EGBHEG_08760

2. Acetyl-CoA:L-glutamate N-acetyltransferase, EC 2.3.1.1
   L-Glutamate + Acetyl-CoA => H+ + CoA + N-Acetyl-L-glutamate  (cytosol)
   Genes: EGBHEG_08770

3. ATP:N-acetyl-L-glutamate 5-phosphotransferase, EC 2.7.2.8
   ATP + N-Acetyl-L-glutamate <=> ADP + n-acetylglutamyl-phosphate  (cytosol)
   Genes: EGBHEG_08765

4. N-acetyl-L-glutamate-5-semialdehyde:NADP+ 5-oxidoreductase (phosphrylating), EC 1.2.1.38
   Phosphate + NADP + 2-Acetamido-5-oxopentanoate <=> H+ + NADPH + n-acetylglutamyl-phosphate  (cytosol)
   Genes: EGBHEG_08775

Genes: EGBHEG_08770, EGBHEG_08760, EGBHEG_08765, EGBHEG_08775

Subsystem: L-ornithine biosynthesis I